Cardiolipin Biosynthesis CL(14:1(11Z)/15:1(9Z)/15:1(9Z)/22:1(9Z)) (SMP0009054, PW009912)

Organism: Saccharomyces cerevisiae
Category: Metabolite Pathway / Metabolic

Steps:
1. Hydrogen Ion + Glycerone phosphate + NADPH => NADP + Glycerol 3-phosphate
2. (2E)-Hexadecenoyl-CoA + Glycerol 3-phosphate => Coenzyme A + 1-palmitoylglycerol 3-phosphate; enzyme: Glycerol-3-phosphate O-acyltransferase (GPT2, SCT1)
3. Palmityl-CoA + 1-palmitoylglycerol 3-phosphate => Coenzyme A + PA(14:1(11Z)/15:1(9Z)); enzyme: oleoyl-CoA: lysophosphatidate acyltransferase (LOA1, ALE1, TGL4, SLC1, TGL5)
4. Transport: PA(14:1(11Z)/15:1(9Z)) [Mitochondrial Outer Membrane] => PA(14:1(11Z)/15:1(9Z)) [Inner Membrane]; transporter: Ups1/Mdm35p heterodimer (UPS1, MDM35)
5. Transport: PA(14:1(11Z)/15:1(9Z)) [Endoplasmic Reticulum] => PA(14:1(11Z)/15:1(9Z)) [Mitochondrial Outer Membrane]; transporter: ERMES COMPLEX (MMM1, MDM12, MDM10, MDM34)
6. PA(14:1(11Z)/15:1(9Z)) + Cytidine triphosphate + Hydrogen Ion => CDP-DG(14:1(11Z)/15:1(9Z)) + Pyrophosphate; enzyme: Phosphatidate cytidylyltransferase (CDS1, TAM41); EC 2.7.7.41
7. CDP-DG(14:1(11Z)/15:1(9Z)) + Glycerol 3-phosphate => Cytidine monophosphate + PGP(16:0/16:0) + Hydrogen Ion; enzyme: CDP-diacylglycerol--glycerol-3-phosphate 3-phosphatidyltransferase (PGS1); EC 2.7.8.5
8. Water + PGP(16:0/16:0) => PG(16:0/16:0) + Phosphate; enzyme: Phosphatidylglycerophosphatase GEP4, mitochondrial (GEP4); EC 3.1.3.27
9. PG(16:0/16:0) + CDP-DG(15:1(9Z)/22:1(9Z)) => Cytidine monophosphate + Hydrogen Ion + CL(14:1(11Z)/15:1(9Z)/15:1(9Z)/22:1(9Z)); enzyme: Cardiolipin synthase (CMP-forming) (CRD1); EC 2.7.8.41
10. CL(14:1(11Z)/15:1(9Z)/15:1(9Z)/22:1(9Z)) => CL(14:1(11Z)/15:1(9Z)/15:1(9Z)/22:1(9Z)) (the change is not specified)
11. CL(14:1(11Z)/15:1(9Z)/15:1(9Z)/22:1(9Z)) => 1-MLCL(0:0/16:0/16:0/16:0); enzyme: lipase Cldp1 (CENPK1137D_3078)
12. 1-MLCL(0:0/16:0/16:0/16:0) => 2-MLCL(16:0/16:0/16:0/0:0)
13. 2-MLCL(16:0/16:0/16:0/0:0) => 2-MLCL(16:0/16:0/16:0/0:0) (the change is not specified)
14. 2-MLCL(16:0/16:0/16:0/0:0) => CL(14:1(11Z)/15:1(9Z)/15:1(9Z)/22:1(9Z)); enzyme: transacylase Taz1p (CENPK1137D_1833)

Proteins:
Glycerol-3-phosphate O-acyltransferase 2 (GPT2, P36148); Glycerol-3-phosphate O-acyltransferase 1 (SCT1, P32784); acyl-CoA:lyso-phospholipid acyltransferase (ALE1, Q08548); Probable 1-acyl-sn-glycerol-3-phosphate acyltransferase (SLC1, P33333); Lipase 4 (TGL4, P36165); Lysophosphatidic acid:oleoyl-CoA acyltransferase 1 (LOA1, Q06508); Lipase 5 (TGL5, Q12043); CDP-diacylglycerol--glycerol-3-phosphate 3-phosphatidyltransferase (PGS1, P25578); Phosphatidate cytidylyltransferase, mitochondrial (TAM41, P53230); Phosphatidylglycerophosphatase GEP4, mitochondrial (GEP4, P38812); Protein UPS1, mitochondrial (UPS1, Q05776); Mitochondrial distribution and morphology protein 34 (MDM34, P53083); Phosphatidate cytidylyltransferase (CDS1, P38221); Mitochondrial distribution and morphology protein 35 (MDM35, O60200); Maintenance of mitochondrial morphology protein 1 (MMM1, P41800); Mitochondrial distribution and morphology protein 10 (MDM10, P18409); Mitochondrial distribution and morphology protein 12 (MDM12, Q92328); Cardiolipin synthase (CMP-forming) (CRD1, Q07560); lipase Cldp1 (CENPK1137D_3078, N1P9W4); transacylase Taz1p (CENPK1137D_1833, N1NWI7)

Metabolites:
(2E)-Hexadecenoyl-CoA; 1-MLCL(0:0/16:0/16:0/16:0); 1-palmitoylglycerol 3-phosphate; 2-MLCL(16:0/16:0/16:0/0:0); CDP-DG(14:1(11Z)/15:1(9Z)); CDP-DG(15:1(9Z)/22:1(9Z)); CL(14:1(11Z)/15:1(9Z)/15:1(9Z)/22:1(9Z)); Coenzyme A; Cytidine monophosphate; Cytidine triphosphate; Glycerol 3-phosphate; Glycerone phosphate; Hydrogen Ion; NADP; NADPH; PA(14:1(11Z)/15:1(9Z)); PG(16:0/16:0); PGP(16:0/16:0); Palmityl-CoA; Phosphate; Pyrophosphate; Water

Summary:
The biosynthesis of cardiolipin (CL) begins in the endoplasmic reticulum. Glycerone phosphate interacts with an NADPH resulting in the release of NADP and glycerol 3-phosphate. Glycerol 3-phosphate reacts with glycerol-3-phosphate O-acyltransferase resulting in the release of 1-acyl-sn-glycerol 3-phosphate (lysophosphatidic acid or LysoPA). The resulting compound reacts with an acyl-CoA via lysophosphatidate acyltransferase, resulting in the release of a phosphatidic acid (PA or 1,2-diacyl-sn-glycerol 3-phosphate). Phosphatidic acid is transported to the mitochondrial outer membrane. Once in, it gets transported into the mitochondrial inner membrane. The phosphatidic acid reacts with cytidine triphosphate through a phosphatidate cytidyltransferase resulting in the release of a CDP-diacylglycerol (CDP-DG). The resulting compound reacts with a glycerol 3-phosphate through a CDP-diacylglycerol-glycerol-3-phosphate 3-phosphatidyltransferase resulting in the release of cytidine monophosphate and phosphatidylglycerophosphate (PGP). PGP reacts with phosphatidylglycerophosphatase GEP4 resulting in the release of phosphatidylglycerol (PG). PG reacts with a CDP-DG through a cardiolipin synthase resulting in the release of CL and cytidine monophosphate. Cardiolipin remodelling begins with the removal of an acyl chain to form 1-monolysocardiolipin (1-MLCL) via the lipase Cld1p. This is followed by the enzyme Taz1p transferring an acyl chain from a phospholipid (e.g. phosphatidylcholine) to reform cardiolipin.

References:
PMID 8196651, PMID 7961476, PMID 15210723, PMID 7476212, PMID 8789261, PMID 9169874, PMID 11544256, PMID 8196765, PMID 24374639, PMID 7608137, PMID 1332308, PMID 8972579, PMID 8203164